One subsystem of Path2Models BMID000000140216, a genome-scale metabolic model of Staphylococcus aureus (strain bovine RF122 / ET3-1): 29 reactions and 56 genes.
The model assigns no subsystems; reactions are grouped by the KEGG pathway of their KEGG reaction, so a group may be only a fragment of its pathway. Arrows are two-way because the pipeline did not curate directions.

- D-fructofuranose 1,6-bisphosphate(4-) <=> D-glyceraldehyde 3-phosphate + glycerone phosphate in the intracellular. D-fructose-1,6-bisphosphate D-glyceraldehyde-3-phosphate-lyase (glycerone-phosphate-forming) (EC 4.1.2.13), encoded by SAB2009c or SAB2479 or MetaCyc_GJVS_63_MONOMER or MetaCyc_GJVS_2074_MONOMER or MetaCyc_GJVS_2552_MONOMER.
- H(+) + ADP + glycerone phosphate <=> ATP + glycerone in the intracellular. ATP:glycerone phosphotransferase (EC 2.7.1.29), encoded by SAB0599 or SAB0600 or MetaCyc_GJVS_618_MONOMER or MetaCyc_GJVS_619_MONOMER.
- H(+) + D-fructofuranose 1,6-bisphosphate(4-) + ADP <=> ATP + beta-D-fructofuranose 6-phosphate(2-) in the intracellular. ATP:D-fructose-6-phosphate 1-phosphotransferase (EC 2.7.1.11), encoded by SAB1557c or SAB2390 or MetaCyc_GJVS_1579_MONOMER.
- H2O + D-fructofuranose 1,6-bisphosphate(4-) <=> beta-D-fructofuranose 6-phosphate(2-) + phosphate in the intracellular. D-Fructose-1,6-bisphosphate 1-phosphohydrolase (EC 3.1.3.11), encoded by SAB2390 or SAB1557c or MetaCyc_GJVS_2463_MONOMER.
- beta-D-fructofuranose 6-phosphate(2-) <=> D-arabino-hex-3-ulose 6-phosphate(2-) in the intracellular. D-arabino-hex-3-ulose-6-phosphate isomerase (EC 5.3.1.27), encoded by SAB0521 or MetaCyc_GJVS_540_MONOMER.
- D-ribulose 5-phosphate(2-) + formaldehyde <=> D-arabino-hex-3-ulose 6-phosphate(2-) in the intracellular. D-arabino-hex-3-ulose-6-phosphate formaldehyde-lyase (D-ribulose-5-phosphate-forming) (EC 4.1.2.-, 4.1.2.43), encoded by SAB0520 or MetaCyc_GJVS_539_MONOMER.
- CoA + acetyl phosphate(2-) <=> acetyl-CoA(4-) + phosphate in the intracellular. acetyl-CoA:phosphate acetyltransferase (EC 2.3.1.8), encoded by SAB0538 or MetaCyc_GJVS_557_MONOMER.
- diphosphate(3-) + AMP + acetyl-CoA(4-) <=> CoA + acetate + ATP in the intracellular. Acetate:CoA ligase (AMP-forming) (EC 6.2.1.1), encoded by SAB1593c or SAB2482c or MetaCyc_GJVS_1615_MONOMER or MetaCyc_GJVS_2555_MONOMER.
- acetyl phosphate(2-) + ADP <=> acetate + ATP in the intracellular. ATP:acetate phosphotransferase (EC 2.7.2.1, 2.7.2.15), encoded by SAB1570c or MetaCyc_GJVS_1592_MONOMER.
- H(+) + CO(2) + reduced ferredoxin + acetyl-CoA(4-) <=> CoA + oxidized ferredoxin + pyruvate in the intracellular. pyruvate:ferredoxin 2-oxidoreductase (CoA-acetylating) (EC 1.2.7.-, 1.2.7.1), encoded by SAB0164 or SAB0959 or SAB0960 or SAB0961 or SAB0962 or SAB1391c or MetaCyc_GJVS_1173_MONOMER or MetaCyc_GJVS_1174_MONOMER.
- H2O + pyruvate + ATP <=> 2 H(+) + AMP + phosphoenolpyruvate + phosphate in the intracellular. ATP:pyruvate,water phosphotransferase (EC 2.7.9.2), encoded by SAB1556c.
- H2O + phosphoenolpyruvate <=> 2-phospho-D-glycerate in the intracellular. 2-phospho-D-glycerate hydro-lyase (phosphoenolpyruvate-forming) (EC 4.2.1.11), encoded by SAB0732 or MetaCyc_GJVS_752_MONOMER.
- 3-phospho-D-glycerate <=> 2-phospho-D-glycerate in the intracellular. 2-Phospho-D-glycerate 2,3-phosphomutase (EC 5.4.2.1, 5.4.2.4), encoded by SAB0326 or SAB0731 or SAB0756 or SAB2296c or MetaCyc_GJVS_751_MONOMER or MetaCyc_GJVS_776_MONOMER or MetaCyc_GJVS_2370_MONOMER.
- H(+) + oxaloacetate + phosphate <=> CO(2) + H2O + phosphoenolpyruvate in the intracellular. phosphate:oxaloacetate carboxy-lyase (adding phosphate;phosphoenolpyruvate-forming) (EC 4.1.1.31), encoded by SAB1646.
- formate + NAD(+) <=> NADH(2-) + CO(2) in the intracellular. Formate:NAD+ oxidoreductase (EC 1.2.1.2), encoded by SAB0117 or SAB2186c or MetaCyc_GJVS_2260_MONOMER.
- formate + NADP(+) <=> CO(2) + NADPH in the intracellular. formate:NADP+ oxidoreductase (EC 1.2.1.2, 1.2.1.43), encoded by SAB0117 or SAB2186c.
- H(+) + NADH(2-) + 3-phospho-hydroxypyruvate <=> 3-phospho-D-glycerate + NAD(+) in the intracellular. 3-Phospho-D-glycerate:NAD+ 2-oxidoreductase (EC 1.1.1.95), encoded by SAB1582 or MetaCyc_GJVS_1604_MONOMER.
- H(+) + NADH(2-) + formaldehyde <=> methanol + NAD(+) in the intracellular. methanol:NAD+ oxidoreductase (EC 1.1.1.244), encoded by SAB1192.
- hydrogen peroxide + formaldehyde <=> methanol + dioxygen in the intracellular. Methanol:oxygen oxidereductase (EC 1.1.3.13), encoded by SAB1192.
- 2 H(+) + 2 ferrocytochrome c + formaldehyde <=> methanol + 2 ferricytochrome c in the intracellular. methanol:ferricytochrome-c oxidoreductase (EC 1.1.2.7), encoded by SAB1192.
- H(+) + NADH(2-) + 3-hydroxypyruvate <=> D-glycerate + NAD(+) in the intracellular. D-Glycerate:NAD+ 2-oxidoreductase (EC 1.1.1.26, 1.1.1.29, 1.1.1.79, 1.1.1.81), encoded by MetaCyc_GJVS_816_MONOMER.
- H(+) + NADH(2-) + oxaloacetate <=> NAD(+) + (S)-malate in the intracellular. (S)-malate:NAD+ oxidoreductase (EC 1.1.1.299, 1.1.1.37, 1.1.1.38), encoded by MetaCyc_GJVS_182_MONOMER.
- H2O + Electron-transferring flavoprotein + trimethylamine <=> a reduced electron-transfer flavoprotein + formaldehyde + dimethylaminium in the intracellular. trimethylamine:electron-transferring flavoprotein oxidoreductase(demethylating) (EC 1.5.8.2), encoded by SAB0272c.
- formaldehyde + glutathione <=> S-(hydroxymethyl)glutathione(1-) in the intracellular. S-(hydroxymethyl)glutathione synthase (EC 4.4.1.22), no gene assigned.
- H2O + O-phospho-L-serine <=> L-serine + phosphate in the intracellular. O-phospho-L-serine phosphohydrolase (EC 3.1.3.2, 3.1.3.26, 3.1.3.3, 3.1.3.8), no gene assigned.
- (6R)-5,10-methylenetetrahydrofolate + H2O + glycine <=> L-serine + (6S)-5,6,7,8-tetrahydrofolate in the intracellular. 5,10-Methylenetetrahydrofolate:glycine hydroxymethyltransferase (EC 2.1.2.1), encoded by SAB1997c or SAB1409c or MetaCyc_GJVS_2062_MONOMER.
- H2O + glycine + 5,10-methylenetetrahydromethanopterin(3-) <=> L-serine + 5,6,7,8-tetrahydromethanopterin(3-) in the intracellular. 5,10-methylenetetrahydromethanopterin:glycine hydroxymethyltransferase (EC 2.1.2.-, 2.1.2.1), encoded by SAB1997c.
- L-serine + glyoxylate <=> glycine + 3-hydroxypyruvate in the intracellular. L-Serine:glyoxylate aminotransferase (EC 2.6.1.45), encoded by SAB1997c.
- 2-oxoglutarate + O-phospho-L-serine <=> 3-phospho-hydroxypyruvate + L-glutamate in the intracellular. 3-Phosphoserine:2-oxoglutarate aminotransferase (EC 2.6.1.52), no gene assigned.

Genes: SAB2009c, SAB2479, MetaCyc_GJVS_63_MONOMER, MetaCyc_GJVS_2074_MONOMER, MetaCyc_GJVS_2552_MONOMER, SAB0732, MetaCyc_GJVS_752_MONOMER, SAB0326, SAB0731, SAB0756, SAB2296c, MetaCyc_GJVS_751_MONOMER, MetaCyc_GJVS_776_MONOMER, MetaCyc_GJVS_2370_MONOMER, SAB1557c, SAB2390, MetaCyc_GJVS_1579_MONOMER, MetaCyc_GJVS_2463_MONOMER, SAB1593c, SAB2482c, MetaCyc_GJVS_1615_MONOMER, MetaCyc_GJVS_2555_MONOMER, SAB0520, MetaCyc_GJVS_539_MONOMER, SAB0521, MetaCyc_GJVS_540_MONOMER, SAB1582, MetaCyc_GJVS_1604_MONOMER, SAB1997c, SAB1409c, MetaCyc_GJVS_2062_MONOMER, SAB0538, MetaCyc_GJVS_557_MONOMER, SAB1570c, MetaCyc_GJVS_1592_MONOMER, SAB0599, SAB0600, MetaCyc_GJVS_618_MONOMER, MetaCyc_GJVS_619_MONOMER, SAB0117, SAB2186c, MetaCyc_GJVS_2260_MONOMER, SAB0272c, SAB1192, SAB0164, SAB0959, SAB0960, SAB0961, SAB0962, SAB1391c, MetaCyc_GJVS_1173_MONOMER, MetaCyc_GJVS_1174_MONOMER, SAB1646, SAB1556c, MetaCyc_GJVS_816_MONOMER, MetaCyc_GJVS_182_MONOMER

Subsystem: Methane metabolism